reductive TCA cycle II in an organism or community that the file does not name
Subsystem of GCA_013304445.1 (dienerlab/2026_strain_course), a genome-scale metabolic model of an organism or community that the file does not name. It holds 9 reactions and 3 genes.

- (3S)-Citryl-CoA <-> H+ + Acetyl-CoA + Oxaloacetate in the cytosol. (3S)-citryl-CoA oxaloacetate-lyase (acetyl-CoA-forming) (EC 4.1.3.34), encoded by JAAITA010000029_1_19 and JAAITA010000029_1_20. KEGG R00354; MetaNetX MNXR106488.
- H+ + CO2 + Acetyl-CoA + 2 Reducedferredoxin <-> Pyruvate + CoA + 2 Oxidizedferredoxin in the cytosol. pyruvate ferredoxin oxidoreductase (EC 1.2.7.1), no gene assigned.
- Citrate <-> Isocitrate in the cytosol. citrate hydroxymutase (EC 4.2.1.3), encoded by JAAITA010000025_1_1. KEGG R01324; MetaNetX MNXR95384.
- Isocitrate <-> H2O + cis-Aconitate in the cytosol. isocitrate hydro-lyase (cis-aconitate-forming) (EC 4.2.1.3), encoded by JAAITA010000025_1_1. KEGG R01900; MetaNetX MNXR95387.
- Citrate <-> H2O + cis-Aconitate in the cytosol. citrate hydro-lyase (cis-aconitate-forming) (EC 4.2.1.3), encoded by JAAITA010000025_1_1. KEGG R01325; MetaNetX MNXR95386.
- D-threo-Isocitric acid <-> H2O + cis-Aconitate in the cytosol. isocitrate hydro-lyase (cis-aconitate-forming) (EC 4.2.1.3), encoded by JAAITA010000025_1_1.
- D-erythro-Isocitric acid <-> H2O + cis-Aconitate in the cytosol. isocitrate hydro-lyase (cis-aconitate-forming) (EC 4.2.1.3), encoded by JAAITA010000025_1_1.
- Citrate <-> D-threo-Isocitric acid in the cytosol. citrate hydroxymutase (EC 4.2.1.3), encoded by JAAITA010000025_1_1.
- Citrate <-> D-erythro-Isocitric acid in the cytosol. citrate hydroxymutase (EC 4.2.1.3), encoded by JAAITA010000025_1_1.

Genes: JAAITA010000029_1_19, JAAITA010000029_1_20, JAAITA010000025_1_1